Lactobacillus mellis strain Hon2 (Tjmoutinho/Lactobacillus): Benzoate degradation
Organism: Bombilactobacillus mellis
4 reactions and 2 genes.
The model file names no subsystems; reactions are grouped by the subsystem or pathway that their identifiers have in BiGG, VMH, KEGG or MetaCyc, so a group may be only a fragment of its pathway.

1. rxn11610 (rxn11610_c), EC 3.7.1.-
   H2O + 4-Carboxy-2-hydroxymuconate semialdehyde <-> Formate + H+ + 4-Methylene-2-oxoglutarate  (cytosol)
   Genes: 1218508_._4_._peg_._1429

2. 4-Carboxymuconolactone carboxy-lyase (rxn02483_c), EC 4.1.1.44
   H+ + 4-Carboxymuconolactone -> CO2 + 3-oxoadipate-enol-lactone  (cytosol)
   Genes: 1218508_._4_._peg_._205

3. rxn03873 (rxn03873_c), EC 3.7.1.-, 3.7.1.21
   2 H2O + 6-Ketoxycyclohex-1-ene-1-carboxyl-CoA <-> H+ + 3-Hydroxypimelyl-CoA  (cytosol)
   Genes: 1218508_._4_._peg_._1429

4. 4-hydroxybenzoate,NADPH:oxygen oxidoreductase (1-hydroxylating, decarboxylating) (rxn00963_c), EC 1.14.13.64
   H2O + NADP + CO2 + Quinol -> NADPH + O2 + 2 H+ + 4-Hydroxybenzoate  (cytosol)

Genes: 1218508_._4_._peg_._1429, 1218508_._4_._peg_._205